SRR9206118.asm1 (Gibbons-Lab/2021_microbiome_course_data): Thiamine metabolism
Organism: an organism or community that the file does not name
5 reactions and 3 genes.
The model file names no subsystems; reactions are grouped by the subsystem or pathway that their identifiers have in BiGG, VMH, KEGG or MetaCyc, so a group may be only a fragment of its pathway.

1. 4 amino 5 hydroxymethyl 2 methylpyrimidine synthetase (AHMMPS)
   5-amino-1-(5-phospho-D-ribosyl)imidazole + 2 H+ -> 4-Amino-5-hydroxymethyl-2-methylpyrimidine + Glycolaldehyde + Phosphate  (cytosol)
   Genes: k141_98_62

2. Thiamin phosphatase (THMP), EC 3.1.3.2
   H2O + Thiamin monophosphate -> Phosphate + Thiamin  (cytosol)

3. Thiamine diphosphokinase (TMDPK), EC 2.7.6.2
   ATP + Thiamin -> AMP + H+ + Thiamine diphosphate  (cytosol)
   Genes: k141_142_18

4. Thiaminase (TMN), EC 3.5.99.2
   H2O + Thiamin -> 4-Amino-5-hydroxymethyl-2-methylpyrimidine + 4-Methyl-5-(2-hydroxyethyl)-thiazole + H+  (cytosol)

5. Thiazole synthesis from xylulose (THZSN_1)
   L-Cysteine + 1-deoxy-D-xylulose + Oxidized ferredoxin + L-Tyrosine -> 4-Hydroxy-benzyl alcohol + 4-Methyl-5-(2-hydroxyethyl)-thiazole + CO2 + Reduced ferredoxin + H2O + 2 H+ + Ammonium + Pyruvate  (cytosol)
   Genes: k141_98_61